Gut microbiome atlas model msp_1325: Glycine, serine and threonine metabolism
Organism: Megasphaera micronuciformis (metagenomic species pangenome msp_1325)
16 reactions.
The model file names no subsystems; reactions are grouped by the subsystem or pathway that their identifiers have in BiGG, VMH, KEGG or MetaCyc, so a group may be only a fragment of its pathway.

1. L-serine ammonia-lyase, EC 4.2.1.13, 4.3.1.15, 4.3.1.17, 4.3.1.19
   L-Serine → NH3 + Pyruvate  (cytosol)

2. ATP:L-aspartate 4-phosphotransferase, EC 2.7.2.4
   ATP + L-Aspartate + H+ ⇌ ADP + 4-Phospho-L-aspartate  (cytosol)

3. L-Aspartate-4-semialdehyde:NADP+ oxidoreductase (phosphorylating), EC 1.2.1.11
   NADP + Phosphate + L-Aspartate4-semialdehyde ⇌ NADPH + 4-Phospho-L-aspartate  (cytosol)

4. L-Cystathionine Lysteine-lyase (deaminating), EC 4.4.1.1
   H2O + Cystathionine ⇌ NH3 + L-Cysteine + 2-Oxobutyrate  (cytosol)

5. D-Glycerate:NADP+ 2-oxidoreductase, EC 1.1.1.26, 1.1.1.29, 1.1.1.81
   NADH + H+ + Hydroxypyruvate → NAD + Glycerate  (cytosol)

6. D-Glycerate:NADP+ 2-oxidoreductase, EC 1.1.1.79, 1.1.1.81
   NADPH + H+ + Hydroxypyruvate → NADP + Glycerate  (cytosol)

7. ATP:L-homoserine O-phosphotransferase, EC 2.7.1.39
   ATP + L-Homoserine → ADP + O-Phospho-L-homoserine  (cytosol)

8. O-Phospho-L-homoserine phospho-lyase (adding water), EC 4.2.3.1, 4.2.99.2
   H2O + O-Phospho-L-homoserine → Phosphate + H+ + L-Threonine  (cytosol)

9. L-threonine ammonia-lyase, EC 4.3.1.19
   L-Threonine → NH3 + 2-Oxobutyrate  (cytosol)

10. L-Serine hydro-lyase (adding indoleglycerol-phosphate), EC 4.2.1.20
   L-Serine + Indoleglycerol phosphate → H2O + L-Tryptophan + Glyceraldehyde3-phosphate  (cytosol)

11. 3-Phosphoserine:2-oxoglutarate aminotransferase, EC 2.6.1.52
   2-Oxoglutarate + phosphoserine ⇌ L-Glutamate + 3-Phosphonooxypyruvate  (cytosol)

12. 3-Phospho-D-glycerate:NAD+ 2-oxidoreductase, EC 1.1.1.95
   NADH + H+ + 3-Phosphonooxypyruvate → NAD + 3-Phosphoglycerate  (cytosol)

13. L-Allothreonine acetaldehyde-lyase, EC 4.1.2.5
   L-Allothreonine → Glycine + Acetaldehyde  (cytosol)

14. L-Threonine acetaldehyde-lyase, EC 4.1.2.5
   Glycine + Acetaldehyde → L-Threonine  (cytosol)

15. CDPdiacylglycerol:L-serine 3-O-phosphatidyltransferase, EC 2.7.8.8
   L-Serine + CDP-diacylglycerol → CMP + H+ + ps_BS  (cytosol)

16. dihydrolipoylprotein:NAD+ oxidoreductase, EC 1.8.1.4
   NAD + Dihydrolipolprotein ⇌ NADH + H+ + Lipoylprotein  (cytosol)